Dehalococcoides ethenogenes 195 (ModelSEED/ProjectNotebooks): Carbon fixation in photosynthetic organisms
Organism: Dehalococcoides mccartyi 195
4 reactions and 3 genes.
The model file names no subsystems; reactions are grouped by the subsystem or pathway that their identifiers have in BiGG, VMH, KEGG or MetaCyc, so a group may be only a fragment of its pathway.

- Glyceraldehyde3-phosphate + D-fructose-6-phosphate ⇌ D-Erythrose4-phosphate + D-Xylulose5-phosphate in the cytosol. D-Fructose 6-phosphate:D-glyceraldehyde-3-phosphate glycolaldehyde (EC 2.2.1.1), encoded by peg_671 or peg_637.
- D-fructose-6-phosphate + Phosphate + H+ ⇌ D-Erythrose4-phosphate + Acetylphosphate + H2O in the cytosol. D-Fructose-6-phosphate D-erythrose-4-phosphate-lyase (EC 4.1.2.22), encoded by GAP.
- D-Ribulose5-phosphate + ATP ⇌ ADP + D-Ribulose 1,5-bisphosphate in the cytosol. ATP:D-ribulose-5-phosphate 1-phosphotransferase (EC 2.7.1.19), encoded by GAP.
- CO2 + D-Ribulose 1,5-bisphosphate + H2O ⇌ 2 3-Phosphoglycerate + 2 H+ in the cytosol. D-Ribulose 1,5-bisphosphate carboxy-lyase (dimerizing) (EC 4.1.1.39), encoded by GAP.

Genes: peg_671, peg_637, GAP